Alternate Carbon and Nitrogen source, Amines and Polyamines Metabolism in an organism or community that the file does not name
Subsystem of SRR9206475.asm1 (Gibbons-Lab/2021_microbiome_course_data), a genome-scale metabolic model of an organism or community that the file does not name. It holds 6 reactions and 1 gene.
The model file names no subsystems; reactions are grouped by the subsystem or pathway that their identifiers have in BiGG, VMH, KEGG or MetaCyc, so a group may be only a fragment of its pathway.

1. Betaine-aldehyde dehydrogenase (BETALDHy), EC 1.2.1.8
   Betaine aldehyde + H2O + Nicotinamide adenine dinucleotide phosphate -> Glycine betaine + 2 H+ + Nicotinamide adenine dinucleotide phosphate - reduced  (cytosol)
   Rhea 30067, 30068; KEGG R02566; MetaNetX MNXR96238

2. CHOLINE-SULFATASE-RXN (CHOLSH), EC 3.1.6.6
   Choline sulfate + H2O -> Choline + H+ + Sulfate  (cytosol)
   Genes: k141_825_243
   Rhea 20820, 20821; KEGG R01028; MetaNetX MNXR96704

3. Carnitine 3 dehydrogenase (CRNDH)
   L-Carnitine + Nicotinamide adenine dinucleotide -> 3 dehydrocarnitine + H+ + Nicotinamide adenine dinucleotide - reduced  (cytosol)

4. 3 oxoacid CoA transferase  Succinyl CoA dehydrocarnitine (OCOAT4)
   3 dehydrocarnitine + Succinyl-CoA -> 3 dehydrocarnitine coenzyme A + Succinate  (cytosol)

5. Glycine betaine CoA C acetyltransferase (GLYBACT1r)
   Coenzyme A + 3 dehydrocarnitine coenzyme A <-> Acetyl-CoA + Glycine betaine coenzyme A  (cytosol)

6. Glycine betaine CoA thioesterase (GLYBCOAT)
   Glycine betaine coenzyme A + H2O -> Coenzyme A + Glycine betaine + H+  (cytosol)